Chondroitin sulfate degradation in Homo sapiens
Subsystem of blankName (saracardoso/Metabolic_Models), a genome-scale metabolic model of Homo sapiens. It holds 44 reactions and 17 genes.

- chondroitin sulfate A (GalNAc4S-GlcA) proteoglycan + H2O → [protein]-L-serine + chondroitin sulfate A (GalNAc4S-GlcA), free chain in the lysosome. MAR07501, no gene assigned. Closed in the default model.
- chondroitin sulfate A (GalNAc4S-GlcA), free chain + H2O → chondroitin sulfate A (GalNAc4S-GlcA), degradation product 1 + H+ + sulfate in the lysosome. MAR07502 (EC 3.1.6.12), encoded by ARSB. Closed in the default model.
- chondroitin sulfate A (GalNAc4S-GlcA), degradation product 1 + H2O → chondroitin sulfate A (GalNAc4S-GlcA), degradation product 2 + N-acetylgalactosamine in the lysosome. MAR07504 (EC 3.2.1.52), encoded by HEXB or HEXD or HEXA. Closed in the default model.
- chondroitin sulfate A (GalNAc4S-GlcA), degradation product 2 + H2O → chondroitin sulfate A (GalNAc4S-GlcA), degradation product 3 + glucuronate in the lysosome. MAR07505 (EC 3.2.1.31), encoded by KL or GUSB. Closed in the default model.
- chondroitin sulfate A (GalNAc4S-GlcA), degradation product 3 + H2O → chondroitin sulfate A (GalNAc4S-GlcA), degradation product 4 + H+ + sulfate in the lysosome. MAR07506 (EC 3.1.6.12), encoded by ARSB.
- chondroitin sulfate A (GalNAc4S-GlcA), degradation product 4 + H2O → chondroitin sulfate A (GalNAc4S-GlcA), degradation product 5 + N-acetylgalactosamine in the lysosome. MAR07507 (EC 3.2.1.35, 3.2.1.52), encoded by HEXB or HYAL2 or HYAL4 or SPAM1 or HYAL1 or HEXD or HYAL3 or HEXA.
- chondroitin sulfate A (GalNAc4S-GlcA), degradation product 5 + 4 H2O → D-xylose + 2 galactose + glucuronate + H+ + sulfate in the lysosome. MAR07508, no gene assigned.
- chondroitin sulfate A (GalNAc4S-GlcA), free chain + 2 H2O → chondroitin sulfate A (GalNAc4S-GlcA), degradation product 2 + H+ + N-acetylgalactosamine + sulfate in the lysosome. MAR07503 (EC 3.2.1.35, 3.2.1.52), encoded by HEXB or HYAL2 or HYAL4 or SPAM1 or HYAL1 or HEXD or HYAL3 or HEXA. Closed in the default model.
- chondroitin sulfate B - dermatan sulfate (IdoA2S-GalNAc4S) proteoglycan + H2O → [protein]-L-serine + chondroitin sulfate B - dermatan sulfate (IdoA2S-GalNAc4S), free chain in the lysosome. MAR07513, no gene assigned.
- chondroitin sulfate B - dermatan sulfate (IdoA2S-GalNAc4S), free chain + H2O → chondroitin sulfate B - dermatan sulfate (IdoA2S-GalNAc4S), degradation product 1 + H+ + sulfate in the lysosome. MAR07514 (EC 3.1.6.12), encoded by ARSB. Closed in the default model.
- chondroitin sulfate B - dermatan sulfate (IdoA2S-GalNAc4S), degradation product 1 + H2O → chondroitin sulfate B - dermatan sulfate (IdoA2S-GalNAc4S), degradation product 2 + N-acetylgalactosamine in the lysosome. MAR07516 (EC 3.2.1.52), encoded by HEXB or HEXD or HEXA. Closed in the default model.
- chondroitin sulfate B - dermatan sulfate (IdoA2S-GalNAc4S), degradation product 2 + H2O → chondroitin sulfate B - dermatan sulfate (IdoA2S-GalNAc4S), degradation product 3 + H+ + sulfate in the lysosome. MAR07517 (EC 3.1.6.13), encoded by IDS.
- chondroitin sulfate B - dermatan sulfate (IdoA2S-GalNAc4S), degradation product 3 + H2O → chondroitin sulfate A (GalNAc4S-GlcA), degradation product 3 + L-iduronic acid in the lysosome. MAR07518 (EC 3.2.1.76), encoded by IDUA.
- chondroitin sulfate B - dermatan sulfate (IdoA2S-GalNAc4S), free chain + 2 H2O → chondroitin sulfate B - dermatan sulfate (IdoA2S-GalNAc4S), degradation product 2 + H+ + N-acetylgalactosamine + sulfate in the lysosome. MAR07515 (EC 3.2.1.35, 3.2.1.52), encoded by HEXB or HYAL2 or HYAL4 or SPAM1 or HYAL1 or HEXD or HYAL3 or HEXA.
- chondroitin sulfate C (GalNAc6S-GlcA) proteoglycan + H2O → [protein]-L-serine + chondroitin sulfate C (GalNAc6S-GlcA), free chain in the lysosome. MAR07525, no gene assigned.
- chondroitin sulfate C (GalNAc6S-GlcA), free chain + H2O → chondroitin sulfate C (GalNAc6S-GlcA), degradation product 1 + H+ + sulfate in the lysosome. MAR07526 (EC 3.1.6.4, 3.2.1.18, 3.2.1.23, 3.4.16.5), encoded by CTSA and GALNS and GLB1 and NEU1.
- chondroitin sulfate C (GalNAc6S-GlcA), degradation product 1 + H2O → chondroitin sulfate C (GalNAc6S-GlcA), degradation product 2 + N-acetylgalactosamine in the lysosome. MAR07528 (EC 3.2.1.52), encoded by HEXB or HEXD or HEXA.
- chondroitin sulfate C (GalNAc6S-GlcA), degradation product 2 + H2O → chondroitin sulfate C (GalNAc6S-GlcA), degradation product 3 + glucuronate in the lysosome. MAR07529 (EC 3.2.1.31), encoded by KL or GUSB.
- chondroitin sulfate C (GalNAc6S-GlcA), degradation product 3 + H2O → chondroitin sulfate C (GalNAc6S-GlcA), degradation product 4 + H+ + sulfate in the lysosome. MAR07530 (EC 3.1.6.4, 3.2.1.18, 3.2.1.23, 3.4.16.5), encoded by CTSA and GALNS and GLB1 and NEU1.
- chondroitin sulfate C (GalNAc6S-GlcA), degradation product 4 + H2O → chondroitin sulfate C (GalNAc6S-GlcA), degradation product 5 + N-acetylgalactosamine in the lysosome. MAR07532 (EC 3.2.1.52), encoded by HEXB or HEXD or HEXA.
- chondroitin sulfate C (GalNAc6S-GlcA), degradation product 5 + 4 H2O → D-xylose + 2 galactose + glucuronate + H+ + sulfate in the lysosome. MAR07533, no gene assigned.
- chondroitin sulfate C (GalNAc6S-GlcA), degradation product 3 + 2 H2O → chondroitin sulfate C (GalNAc6S-GlcA), degradation product 5 + H+ + N-acetylgalactosamine + sulfate in the lysosome. MAR07531 (EC 3.2.1.52), encoded by HEXB or HEXD or HEXA. Closed in the default model.
- chondroitin sulfate C (GalNAc6S-GlcA), free chain + 2 H2O → chondroitin sulfate C (GalNAc6S-GlcA), degradation product 2 + H+ + N-acetylgalactosamine + sulfate in the lysosome. MAR07527 (EC 3.2.1.52), encoded by HEXB or HEXD or HEXA. Closed in the default model.
- chondroitin sulfate D (GlcNAc6S-GlcA2S) proteoglycan + H2O → [protein]-L-serine + chondroitin sulfate D (GlcNAc6S-GlcA2S), free chain in the lysosome. MAR07541, no gene assigned.
- chondroitin sulfate D (GlcNAc6S-GlcA2S), free chain + H2O → chondroitin sulfate D (GlcNAc6S-GlcA2S), degradation product 1 + H+ + sulfate in the lysosome. MAR07542 (EC 3.1.6.4, 3.2.1.18, 3.2.1.23, 3.4.16.5), encoded by CTSA and GALNS and GLB1 and NEU1.
- chondroitin sulfate D (GlcNAc6S-GlcA2S), degradation product 1 + H2O → chondroitin sulfate D (GlcNAc6S-GlcA2S), degradation product 2 + N-acetylgalactosamine in the lysosome. MAR07544 (EC 3.2.1.52), encoded by HEXB or HEXD or HEXA.
- chondroitin sulfate D (GlcNAc6S-GlcA2S), degradation product 2 + H2O → chondroitin sulfate D (GlcNAc6S-GlcA2S), degradation product 3 + H+ + sulfate in the lysosome. MAR07545, no gene assigned.
- chondroitin sulfate D (GlcNAc6S-GlcA2S), degradation product 3 + H2O → chondroitin sulfate D (GlcNAc6S-GlcA2S), degradation product 4 + glucuronate in the lysosome. MAR07546 (EC 3.2.1.31), encoded by KL or GUSB.
- chondroitin sulfate D (GlcNAc6S-GlcA2S), degradation product 4 + H2O → chondroitin sulfate D (GlcNAc6S-GlcA2S), degradation product 5 + H+ + sulfate in the lysosome. MAR07547 (EC 3.1.6.4, 3.2.1.18, 3.2.1.23, 3.4.16.5), encoded by CTSA and GALNS and GLB1 and NEU1.
- chondroitin sulfate D (GlcNAc6S-GlcA2S), degradation product 5 + H2O → chondroitin sulfate D (GlcNAc6S-GlcA2S), degradation product 6 + N-acetylgalactosamine in the lysosome. MAR07549 (EC 3.2.1.52), encoded by HEXB or HEXD or HEXA.
- chondroitin sulfate D (GlcNAc6S-GlcA2S), degradation product 6 + H2O → chondroitin sulfate C (GalNAc6S-GlcA), degradation product 5 + H+ + sulfate in the lysosome. MAR07550, no gene assigned.
- chondroitin sulfate D (GlcNAc6S-GlcA2S), degradation product 4 + 2 H2O → chondroitin sulfate D (GlcNAc6S-GlcA2S), degradation product 6 + H+ + N-acetylgalactosamine + sulfate in the lysosome. MAR07548 (EC 3.2.1.52), encoded by HEXB or HEXD or HEXA. Closed in the default model.
- chondroitin sulfate D (GlcNAc6S-GlcA2S), free chain + 2 H2O → chondroitin sulfate D (GlcNAc6S-GlcA2S), degradation product 2 + H+ + N-acetylgalactosamine + sulfate in the lysosome. MAR07543 (EC 3.2.1.52), encoded by HEXB or HEXD or HEXA. Closed in the default model.
- chondroitin sulfate E (GalNAc4,6diS-GlcA) proteoglycan + H2O → [protein]-L-serine + chondroitin sulfate E (GalNAc4,6diS-GlcA), free chain in the lysosome. MAR07557, no gene assigned.
- chondroitin sulfate E (GalNAc4,6diS-GlcA), free chain + H2O → chondroitin sulfate E (GalNAc4,6diS-GlcA), degradation product 1 + H+ + sulfate in the lysosome. MAR07558 (EC 3.1.6.12), encoded by ARSB.
- chondroitin sulfate E (GalNAc4,6diS-GlcA), degradation product 1 + H2O → chondroitin sulfate E (GalNAc4,6diS-GlcA), degradation product 2 + H+ + sulfate in the lysosome. MAR07560 (EC 3.1.6.4, 3.2.1.18, 3.2.1.23, 3.4.16.5), encoded by CTSA and GALNS and GLB1 and NEU1.
- chondroitin sulfate E (GalNAc4,6diS-GlcA), degradation product 2 + H2O → chondroitin sulfate E (GalNAc4,6diS-GlcA), degradation product 3 + N-acetylgalactosamine in the lysosome. MAR07561 (EC 3.2.1.52), encoded by HEXB or HEXD or HEXA.
- chondroitin sulfate E (GalNAc4,6diS-GlcA), degradation product 3 + H2O → chondroitin sulfate E (GalNAc4,6diS-GlcA), degradation product 4 + glucuronate in the lysosome. MAR07562 (EC 3.2.1.31), encoded by KL or GUSB.
- chondroitin sulfate E (GalNAc4,6diS-GlcA), degradation product 4 + 3 H2O → chondroitin sulfate E (GalNAc4,6diS-GlcA), degradation product 7 + 2 H+ + N-acetylgalactosamine + 2 sulfate in the lysosome. MAR07563 (EC 3.2.1.52), encoded by HEXB or HEXD or HEXA.
- chondroitin sulfate E (GalNAc4,6diS-GlcA), degradation product 7 + 5 H2O → D-xylose + 2 galactose + glucuronate + 2 H+ + 2 sulfate in the lysosome. MAR07567, no gene assigned.
- chondroitin sulfate E (GalNAc4,6diS-GlcA), degradation product 4 + H2O → chondroitin sulfate E (GalNAc4,6diS-GlcA), degradation product 5 + H+ + sulfate in the lysosome. MAR07564 (EC 3.1.6.12), encoded by ARSB. Closed in the default model.
- chondroitin sulfate E (GalNAc4,6diS-GlcA), degradation product 5 + H2O → chondroitin sulfate E (GalNAc4,6diS-GlcA), degradation product 6 + H+ + sulfate in the lysosome. MAR07565 (EC 3.4.16.5, 3.2.1.35, 3.1.6.4, 3.2.1.23), encoded by CTSA or HYAL2 or HYAL4 or SPAM1 or HYAL1 or GALNS or GLB1 or HYAL3. Closed in the default model.
- chondroitin sulfate E (GalNAc4,6diS-GlcA), degradation product 6 + H2O → chondroitin sulfate E (GalNAc4,6diS-GlcA), degradation product 7 + N-acetylgalactosamine in the lysosome. MAR07566 (EC 3.2.1.52), encoded by HEXB or HEXD or HEXA. Closed in the default model.
- chondroitin sulfate E (GalNAc4,6diS-GlcA), free chain + 3 H2O → chondroitin sulfate E (GalNAc4,6diS-GlcA), degradation product 3 + 2 H+ + N-acetylgalactosamine + 2 sulfate in the lysosome. MAR07559 (EC 3.2.1.35, 3.2.1.52), encoded by HEXB or HYAL2 or HYAL4 or SPAM1 or HYAL1 or HEXD or HYAL3 or HEXA. Closed in the default model.